mba_model (PhysiCelldFBA/dfba_sbml_models): Tetrahydramethanopterin Biosynthesis
Organism: an organism or community that the file does not name
17 reactions and 5 genes.

- 4-Aminobenzoate + H + 5-Phospho-alpha-D-ribose-1-diphosphate => 4-B-D-ribofuranosyl-aminobenzene-5-phosphate + CO2 + Diphosphate in the cytoplasm. beta ribofuranosylaminobenzene 5 phosphate synthase, encoded by Mbar_A0806 or Mbar_A1222.
- 6-hydroxymethyl-dihydropterin-pyrophosphate + 4-B-D-ribofuranosyl-aminobenzene-5-phosphate + H => 7-8-dihydropterin-6-ylmethyl-4-B-D-ribofuranosyl-aminobenzene-5-phosphate + Diphosphate in the cytoplasm. 7 8 dihydropteroate synthase methanopterin, encoded by Mbar_A1077 or Mbar_A2125.
- 7-8-dihydropterin-6-ylmethyl-4-B-D-ribofuranosyl-aminobenzene-5-phosphate + coenzyme-ferredoxin-420-2-reduced => 7-8-dihydropterin-6-ylmethyl-1-4-aminophenyl-1-deoxy-D-ribitol-5-phosphate + coenzyme-ferredoxin-420-2-oxidized + H in the cytoplasm. tetrahydromethanopterin synthesis reaction 9, no gene assigned.
- 7-8-dihydropterin-6-ylmethyl-1-4-aminophenyl-1-deoxy-D-ribitol-5-phosphate + H2O => 7-8-dihydropterin-6-ylmethyl-1-4-aminophenyl-1-deoxy-D-ribitol + Phosphate in the cytoplasm. tetrahydromethanopterin synthesis reaction 10, no gene assigned.
- 7-8-dihydropterin-6-ylmethyl-1-4-aminophenyl-1-deoxy-D-ribitol + 5-Phospho-alpha-D-ribose-1-diphosphate <=> 7-8-dihydropterin-6-ylmethyl-1-4-aminophenyl-1-deoxy-5-1-A-D-ribofuranosyl-5-phosphate-D-ribitol + Diphosphate in the cytoplasm. tetrahydromethanopterin synthesis reaction 11, no gene assigned.
- ATP + 7-8-dihydropterin-6-ylmethyl-1-4-aminophenyl-1-deoxy-5-1-A-D-ribofuranosyl-5-phosphate-D-ribitol => ADP + 7-8-dihydropterin-6-ylmethyl-1-4-aminophenyl-1-deoxy-5-1-A-D-ribofuranosyl-5-diphosphate-D-ribitol in the cytoplasm. tetrahydromethanopterin synthesis reaction 12, no gene assigned.
- ATP + 7-8-dihydropterin-6-ylmethyl-1-4-aminophenyl-1-deoxy-5-1-A-D-ribofuranosyl-5-diphosphate-D-ribitol => ADP + 7-8-dihydropterin-6-ylmethyl-1-4-aminophenyl-1-deoxy-5-1-A-D-ribofuranosyl-5-triphosphate-D-ribitol in the cytoplasm. tetrahydromethanopterin synthesis reaction 13, no gene assigned.
- S-2-Hydroxyglutarate + 7-8-dihydropterin-6-ylmethyl-1-4-aminophenyl-1-deoxy-5-1-A-D-ribofuranosyl-5-triphosphate-D-ribitol => didemethylated-7-8-dihydromethanopterin + Diphosphate in the cytoplasm. tetrahydromethanopterin synthesis reaction 14, no gene assigned.
- S-Adenosyl-L-methionine + didemethylated-7-8-dihydromethanopterin => S-Adenosyl-L-homocysteine + H + monomethylated-7-8-dihydromethanoterin in the cytoplasm. tetrahydromethanopterin synthesis reaction 15, no gene assigned.
- S-Adenosyl-L-methionine + monomethylated-7-8-dihydromethanoterin => S-Adenosyl-L-homocysteine + 7-8-dihydromethanopterin + H in the cytoplasm. tetrahydromethanopterin synthesis reaction 16, no gene assigned.
- coenzyme-ferredoxin-420-2-reduced + 7-8-dihydromethanopterin => coenzyme-ferredoxin-420-2-oxidized + 5-6-7-8-tetrahydromethanopterin + H in the cytoplasm. dihydromethanoterin reductase, no gene assigned.
- ATP + L-Glutamate + 5-6-7-8-tetrahydromethanopterin => ADP + tetrahydrosarcinapterin + H + Phosphate in the cytoplasm. tetrahydromethanopterin glutamate lyase ATP, encoded by Mbar_A3203.
- L-Glutamate + GTP + 5-6-7-8-tetrahydromethanopterin => GDP + tetrahydrosarcinapterin + H + Phosphate in the cytoplasm. tetrahydromethanopterin glutamate lyase GTP, encoded by Mbar_A3203.
- 7-8-dihydronepterin-2-3-cyclicphosphate + H2O => Dihydroneopterin-monophosphate + H in the cytoplasm. 7 8 dihydronepterin 2 3 cyclicphosphate hydrolase, no gene assigned.
- Dihydroneopterin-monophosphate + H2O => Dihydroneopterin + Phosphate in the cytoplasm. Dihydroneopterin monophosphate dephosphorylase (EC 3.6.1, 3.6.1.-), no gene assigned.
- Dihydroneopterin => 6-hydroxymethyl-dihydropterin + Glycolaldehyde + H in the cytoplasm. dihydroneopterin aldolase, no gene assigned.
- 6-hydroxymethyl-dihydropterin + ATP => 6-hydroxymethyl-dihydropterin-pyrophosphate + AMP + H in the cytoplasm. 6 hydroxymethyl dihydropterin pyrophosphokinase (EC 2.7.6.3), no gene assigned.